One subsystem of Lactobacillus paracasei subsp. tolerans Lpl14 (Tjmoutinho/Lactobacillus), a genome-scale metabolic model of Lacticaseibacillus paracasei subsp. tolerans Lpl14: 7 reactions and 8 genes.
The model file names no subsystems; reactions are grouped by the subsystem or pathway that their identifiers have in BiGG, VMH, KEGG or MetaCyc, so a group may be only a fragment of its pathway.

1. ATP:thiamine diphosphotransferase, EC 2.7.6.2
   ATP + Thiamin ⇌ AMP + TPP + H+  (cytosol)
   Genes: 1256229_._3_._peg_._2258

2. ATP:thiamin-phosphate phosphotransferase, EC 2.7.4.16
   ATP + H+ + Thiamine phosphate ⇌ ADP + TPP  (cytosol)
   Genes: 1256229_._3_._peg_._2437

3. Thiamin hydrolase, EC 3.5.99.2
   H2O + Thiamin → H+ + Toxopyrimidine + 4-Methyl-5--2-hydroxyethyl-thiazole  (cytosol)
   Genes: 1256229_._3_._peg_._2529 or 1256229_._3_._peg_._127

4. ATP:4-amino-5-hydroxymethyl-2-methylpyrimidine 5-phosphotransferase, EC 2.7.1.49
   ATP + Toxopyrimidine ⇌ ADP + H+ + 4-Amino-5-phosphomethyl-2-methylpyrimidine  (cytosol)
   Genes: 1256229_._3_._peg_._1221 or 1256229_._3_._peg_._2525

5. ATP:4-amino-2-methyl-5-phosphomethylpyrimidine phosphotransferase, EC 2.7.4.7
   ATP + H+ + 4-Amino-5-phosphomethyl-2-methylpyrimidine ⇌ ADP + 4-Amino-2-methyl-5-diphosphomethylpyrimidine  (cytosol)
   Genes: 1256229_._3_._peg_._1221 or 1256229_._3_._peg_._2525

6. 2-methyl-4-amino-5-hydroxymethylpyrimidine-diphosphate:4-methyl-5-(2-phosphoethyl)-thiazole 2-methyl-4-aminopyridine-5-methenyltransferase, EC 2.5.1.3
   4-Methyl-5--2-phosphoethyl-thiazole + 4-Amino-2-methyl-5-diphosphomethylpyrimidine ⇌ PPi + Thiamine phosphate  (cytosol)
   Genes: 1256229_._3_._peg_._2526

7. ATP:4-methyl-5-(2-hydroxyethyl)-thiazole 2-phosphotransferase, EC 2.7.1.50
   ATP + 4-Methyl-5--2-hydroxyethyl-thiazole ⇌ ADP + H+ + 4-Methyl-5--2-phosphoethyl-thiazole  (cytosol)
   Genes: 1256229_._3_._peg_._2527

Genes: 1256229_._3_._peg_._2526, 1256229_._3_._peg_._1221, 1256229_._3_._peg_._2525, 1256229_._3_._peg_._2258, 1256229_._3_._peg_._2529, 1256229_._3_._peg_._127, 1256229_._3_._peg_._2527, 1256229_._3_._peg_._2437

Subsystem: Thiamine metabolism